Organism: Bacteroides clarus YIT 12056
Category: Metabolite Pathway / Metabolic
Propagated by homology from SMP0002112

Description:
L-lyxose is a sugar and a monosaccharide containing five carbon atoms and aldehyde group. Wild-type E.coli can't utilize L-lyxose as its source of carbon and energy. In mutated E.coli, it can metabolize l-lyxose through utilization of enzymes of the rhamnose, arabinose and 2,3-diketo-L-gulonate systems. β-L-lyxopyranose enter cell by L-rhamnose-proton symporter, then convert to l-xylulose by L-rhamnose isomerase. L-xylulose is further metabolized to L-xylulose-5-phosphate with energy ATP. Putative L-ribulose-5-phosphate 3-epimerase can convert L-xylulose -5-phosphate to L-ribulose 5-phosphate, and L-ribulose 5-phosphate 4-epimerase can catalyze L-ribulose 5-phosphate to xylulose 5-phosphate for further pentose phosphate.

Pathway: L-Lyxose Degradation (SMP0529924)